4,5-dichlorocatechol degradation in an organism or community that the file does not name
Subsystem of C_beijerinckii_13821 (DriesClose/Validation-PaRMMoSaHN), a genome-scale metabolic model of an organism or community that the file does not name. It holds 3 reactions.

1. 3-oxoadipate:NAD+ oxidoreductase (rxn02141_c0), EC 1.3.1.32
   H+ + NADH + Maleylacetate → NAD + 3-Oxoadipate  (cytosol)

2. 3-oxoadipate:NADP+ oxidoreductase (rxn02142_c0), EC 1.3.1.32
   H+ + NADPH + Maleylacetate → NADP + 3-Oxoadipate  (cytosol)

3. maleylacetate reductase (rxn16086_c0), EC 1.3.1.32
   H+ + NADH + 5-Methylmaleylacetate → NAD + 2-Methyl-3-oxoadipate  (cytosol)